One subsystem of Path2Models BMID000000140960, a genome-scale metabolic model of Streptococcus pneumoniae serotype 19F (strain G54): 2 reactions and 2 genes.
The model assigns no subsystems; reactions are grouped by the KEGG pathway of their KEGG reaction, so a group may be only a fragment of its pathway. Arrows are two-way because the pipeline did not curate directions.

reaction | equation | compartment | EC | gene rule | PMID
Prephenate:NAD+ oxidoreductase(decarboxylating) | prephenate + NAD(+) <-> NADH(2-) + CO(2) + 3-(4-hydroxyphenyl)pyruvate | intracellular | 1.3.1.12, 1.3.1.43, 1.3.1.52 | SPG_1314 or MetaCyc_GCA3_1313_MONOMER | -
L-tyrosine:2-oxoglutarate aminotransferase | 2-oxoglutarate + L-tyrosine zwitterion <-> 3-(4-hydroxyphenyl)pyruvate + L-glutamate | intracellular | 2.6.1.1, 2.6.1.5, 2.6.1.57, 2.6.1.9 | - | -

Subsystem: Novobiocin biosynthesis